Arginine and proline metabolism in an organism or community that the file does not name
Subsystem of S68_minglc_871_04-11-2021 (andreas-wagner-uzh/community-assembly-2022), a genome-scale metabolic model of an organism or community that the file does not name. It holds 17 reactions.
The model file names no subsystems; reactions are grouped by the subsystem or pathway that their identifiers have in BiGG, VMH, KEGG or MetaCyc, so a group may be only a fragment of its pathway.

reaction | equation | compartment | EC | gene rule | PMID
R01151: Putrescine:oxygen oxidoreductase (deaminating) | H2O + O2 + Putrescine -> NH3 + H2O2 + 4-Aminobutanal | cytosol | - | - | -
R01986: 4-Aminobutyraldehyde:NAD+ oxidoreductase | H2O + NADP + 4-Aminobutanal -> NADPH + H+ + 4abut | cytosol | - | - | -
R01991: L-Histidine:4-aminobutanoate ligase (AMP-forming) | ATP + L-Histidine + 4abut <-> PPi + AMP + Homocarnosine | cytosol | - | - | -
R00471: D-4-Hydroxy-2-oxoglutarate glyoxylate-lyase | (2R)-2-hydroxy-4-oxopentanedioate -> Pyruvate + glx | cytosol | - | - | -
R08197: L-arginine:pyruvate aminotransferase | Pyruvate + L-Arginine -> L-Alanine + 2-Oxo-5-guanidinopentanoate | cytosol | - | - | -
R03178: 2-oxo-5-Guanidinopentanoate carboxy-lyase | 2-Oxo-5-guanidinopentanoate -> CO2 + 4-Guanidinobutanal | cytosol | - | - | -
R00551: L-Arginine amidinohydrolase | H2O + L-Arginine -> Ornithine + urea | cytosol | - | - | -
R00671: L-Ornithine ammonia-lyase(cyclizing) | Ornithine <-> NH3 + L-Proline | cytosol | - | - | -
R01252: L-Proline,2-oxoglutarate:oxygen oxidoreductase (4-hydroxylating) | O2 + 2-Oxoglutarate + L-Proline -> CO2 + Succinate + trans-4-Hydroxy-L-proline | cytosol | - | - | -
R01248: L-Proline:NAD+ 5-oxidoreductase | NAD + L-Proline <-> NADH + H+ + 1pyr5c | cytosol | - | - | -
R01249: L-proline:NADP+ 2-oxidoreductase | NADP + L-Proline -> NADPH + H+ + 1-Pyrroline-2-carboxylate | cytosol | - | - | -
R01398: Carbamoyl-phosphate:L-ornithine carbamoyltransferase | Ornithine + cbp -> Phosphate + citr-L | cytosol | - | - | -
R00552: L-Arginine iminohydrolase | H2O + L-Arginine <-> NH3 + citr-L | cytosol | - | - | -
R01914: Spermidine:(acceptor) oxidoreductase | H2O + O2 + Spermidine -> H2O2 + 4-Aminobutanal + 1,3-Propanediamine | cytosol | - | - | -
R00559: L-Arginine:oxygen 2-oxidoreductase (decarboxylating) | O2 + L-Arginine -> H2O + CO2 + 4-Guanidinobutanamide | cytosol | - | - | -
R00558: L-Arginine,NADPH:oxygen oxidoreductase (nitric-oxide-forming) | NADPH + O2 + L-Arginine + H+ -> H2O + NADP + N-(omega)-Hydroxyarginine | cytosol | - | - | -
R01416: Agmatine iminohydrolase | H2O + agm -> NH3 + N-Carbamoylputrescine | cytosol | - | - | -